One subsystem of model_red (coltonlloyd/OptAux), a genome-scale metabolic model of Escherichia coli str. K-12 substr. MG1655: 13 reactions and 16 genes.

- H2O + O2 + Dopamine => Hydrogen peroxide + 3,4-Dihydroxyphenylacetaldehyde + Ammonium in the periplasm. 4-(2-Aminoethyl)-1,2-benzenediol:oxygen oxidoreductase(deaminating)(flavin-containing) (EC 1.4.3.21, 1.4.3.4, 1.4.9.2), encoded by tynA.
- H2O + Allantoin => Allantoate + H+ in the cytosol. Allantoinase (EC 3.5.2.5), encoded by allB.
- Bicarbonate + Cyanate + 3 H+ => 2 CO2 + Ammonium in the cytosol. Cyanate aminohydrolase (EC 4.2.1.104), encoded by cynS.
- H+ + 2 Nitric oxide + NADH => H2O + NAD+ + Nitrous oxide in the cytosol. NADH:flavorubredoxin oxidoreductase (EC 1.7.1.14), encoded by norV and norW.
- Ubiquinol-8 [cytosol] + Nitrate [periplasm] => H2O [periplasm] + Ubiquinone-8 [cytosol] + Nitrite [periplasm]. Nitrate reductase (Ubiquinol-8), encoded by (napB and napA) and napC and napG and napH.
- 2 H+ [periplasm] + 3 Ubiquinol-8 [cytosol] + Nitrite [periplasm] => Ammonium [periplasm] + 2 H2O [periplasm] + 3 Ubiquinone-8 [cytosol]. Nitrite Reductase (Ubiquinole-8, periplasm), encoded by nrfA and nrfB and nrfC and nrfD.
- 2 H+ [periplasm] + Nitrite [periplasm] + 3 Menaquinol 8 [cytosol] => 3 Menaquinone 8 [cytosol] + Ammonium [periplasm] + 2 H2O [periplasm]. Nitrite Reductase (Menaquinole-8, periplasm), encoded by nrfA and nrfB and nrfC and nrfD.
- Nitrate [periplasm] + Menaquinol 8 [cytosol] => Menaquinone 8 [cytosol] + Nitrite [periplasm] + H2O [periplasm]. Nitrate reductase (Menaquinol-8) (periplasm) (EC 1.7.99.4), encoded by (napB and napA) and napC.
- 2 O2 + 2 Nitric oxide + NADH => 2 Nitrate + H+ + NAD+ in the cytosol. Nitric oxide dioxygenase (EC 1.14.12.17), encoded by hmp.
- 2 O2 + NADPH + 2 Nitric oxide => NADP+ + 2 Nitrate + H+ in the cytosol. Nitric oxide dioxygenase (EC 1.14.12.17), encoded by hmp.
- Phenethylamine + H2O + O2 => Hydrogen peroxide + Phenylacetaldehyde + Ammonium in the periplasm. Phenethylamine oxidase (EC 1.4.3.21, 1.4.3.22, 1.4.3.4), encoded by tynA.
- H2O + O2 + Tyramine => Hydrogen peroxide + 4-Hydroxyphenylacetaldehyde + Ammonium in the periplasm. Tyramine:oxygen oxidoreductase(deaminating)(flavin-containing) (periplasm) (EC 1.4.3.21, 1.4.3.22, 1.4.3.4), encoded by tynA.
- (-)-Ureidoglycolate + H2O + 2 H+ => Glyoxylate + CO2 + 2 Ammonium in the cytosol. Ureidoglycolate hydrolase (EC 3.5.1.116, 3.5.3.19), encoded by allA.

Genes: tynA, allB, cynS, norV, norW, napB, napA, napC, napG, napH, hmp, nrfA, nrfB, nrfC, nrfD, allA

Subsystem: Nitrogen Metabolism